Rhodosporidium toruloides-GEM_v1.3.0 (SysBioChalmers/MESBcourse): Transport (part 14 of 19)
Organism: Rhodotorula toruloides NP11
2736 reactions and 194 genes.
The model file names no subsystems; reactions are grouped by the subsystem or pathway that their identifiers have in BiGG, VMH, KEGG or MetaCyc, so a group may be only a fragment of its pathway.

1756. episterol transport
   25.4685 prot_M7XC53 [cytoplasm] + episterol [extracellular] -> episterol [cytoplasm]
   Genes: RHTO_01810
   Note: Identified from homology to Yarrowia lipolytica

1757. episterol transport (reversible)
   25.4685 prot_M7XC53 [cytoplasm] + episterol [cytoplasm] -> episterol [extracellular]
   Genes: RHTO_01810
   Note: Identified from homology to Yarrowia lipolytica

1758. episterol transport
   47.0571 prot_M7WRW9 [cytoplasm] + episterol [extracellular] -> episterol [cytoplasm]
   Genes: RHTO_02583
   Note: Identified from homology to Yarrowia lipolytica

1759. episterol transport (reversible)
   47.0571 prot_M7WRW9 [cytoplasm] + episterol [cytoplasm] -> episterol [extracellular]
   Genes: RHTO_02583
   Note: Identified from homology to Yarrowia lipolytica

1760. episterol transport
   439.625 prot_M7XWH3 [cytoplasm] + episterol [extracellular] -> episterol [cytoplasm]
   Genes: RHTO_04782
   Note: Identified from homology to Yarrowia lipolytica

1761. episterol transport (reversible)
   439.625 prot_M7XWH3 [cytoplasm] + episterol [cytoplasm] -> episterol [extracellular]
   Genes: RHTO_04782
   Note: Identified from homology to Yarrowia lipolytica

1762. episterol transport
   40.0967 prot_M7XUQ9 [cytoplasm] + episterol [extracellular] -> episterol [cytoplasm]
   Genes: RHTO_07037
   Note: Identified from homology to Yarrowia lipolytica

1763. episterol transport (reversible)
   40.0967 prot_M7XUQ9 [cytoplasm] + episterol [cytoplasm] -> episterol [extracellular]
   Genes: RHTO_07037
   Note: Identified from homology to Yarrowia lipolytica

1764. episterol transport, cytoplasm-ER membrane
   episterol [cytoplasm] -> episterol [endoplasmic reticulum membrane]
   Note: Modeling reaction required for intercellular transport, gene unknown

1765. episterol transport, cytoplasm-ER membrane (reversible)
   episterol [endoplasmic reticulum membrane] -> episterol [cytoplasm]
   Note: Modeling reaction required for intercellular transport, gene unknown

1766. episterol transport, ER membrane-lipid particle
   episterol [endoplasmic reticulum membrane] -> episterol [lipid particle]
   Note: Modeling reaction required for intercellular transport, gene unknown

1767. episterol transport, ER membrane-lipid particle (reversible)
   episterol [lipid particle] -> episterol [endoplasmic reticulum membrane]
   Note: Modeling reaction required for intercellular transport, gene unknown

1768. ergosterol transport
   18.862 prot_M7XZS5 [cytoplasm] + ergosterol [extracellular] -> ergosterol [cytoplasm]
   Genes: RHTO_00266
   Note: Identified from homology to Yarrowia lipolytica

1769. ergosterol transport (reversible)
   18.862 prot_M7XZS5 [cytoplasm] + ergosterol [cytoplasm] -> ergosterol [extracellular]
   Genes: RHTO_00266
   Note: Identified from homology to Yarrowia lipolytica

1770. ergosterol transport
   35.1899 prot_M7XC53 [cytoplasm] + ergosterol [extracellular] -> ergosterol [cytoplasm]
   Genes: RHTO_01810
   Note: Identified from homology to Yarrowia lipolytica

1771. ergosterol transport (reversible)
   35.1899 prot_M7XC53 [cytoplasm] + ergosterol [cytoplasm] -> ergosterol [extracellular]
   Genes: RHTO_01810
   Note: Identified from homology to Yarrowia lipolytica

1772. ergosterol transport
   43.9257 prot_M7WRW9 [cytoplasm] + ergosterol [extracellular] -> ergosterol [cytoplasm]
   Genes: RHTO_02583
   Note: Identified from homology to Yarrowia lipolytica

1773. ergosterol transport (reversible)
   43.9257 prot_M7WRW9 [cytoplasm] + ergosterol [cytoplasm] -> ergosterol [extracellular]
   Genes: RHTO_02583
   Note: Identified from homology to Yarrowia lipolytica

1774. ergosterol transport
   238.791 prot_M7XWH3 [cytoplasm] + ergosterol [extracellular] -> ergosterol [cytoplasm]
   Genes: RHTO_04782
   Note: Identified from homology to Yarrowia lipolytica

1775. ergosterol transport (reversible)
   238.791 prot_M7XWH3 [cytoplasm] + ergosterol [cytoplasm] -> ergosterol [extracellular]
   Genes: RHTO_04782
   Note: Identified from homology to Yarrowia lipolytica

1776. ergosterol transport
   46.2875 prot_M7XUQ9 [cytoplasm] + ergosterol [extracellular] -> ergosterol [cytoplasm]
   Genes: RHTO_07037
   Note: Identified from homology to Yarrowia lipolytica

1777. ergosterol transport (reversible)
   46.2875 prot_M7XUQ9 [cytoplasm] + ergosterol [cytoplasm] -> ergosterol [extracellular]
   Genes: RHTO_07037
   Note: Identified from homology to Yarrowia lipolytica

1778. ergosterol transport (reversible)
   ergosterol [cytoplasm] -> ergosterol [endoplasmic reticulum]
   Note: Modeling reaction required for intercellular transport, gene unknown

1779. ergosterol transport
   ergosterol [endoplasmic reticulum] -> ergosterol [cytoplasm]
   Note: Modeling reaction required for intercellular transport, gene unknown

1780. ergosterol transport
   ergosterol [cytoplasm] -> ergosterol [lipid particle]
   Note: Modeling reaction required for intercellular transport, gene unknown

1781. ergosterol transport (reversible)
   ergosterol [lipid particle] -> ergosterol [cytoplasm]
   Note: Modeling reaction required for intercellular transport, gene unknown

1782. ergosterol transport
   ergosterol [cytoplasm] -> ergosterol [cell envelope]
   Note: Modeling reaction required for intercellular transport, gene unknown

1783. ergosterol transport (reversible)
   ergosterol [cell envelope] -> ergosterol [cytoplasm]
   Note: Modeling reaction required for intercellular transport, gene unknown

1784. ergosterol transport, cytoplasm-ER membrane
   ergosterol [cytoplasm] -> ergosterol [endoplasmic reticulum membrane]
   Note: Modeling reaction required for intercellular transport, gene unknown

1785. ergosterol transport, cytoplasm-ER membrane (reversible)
   ergosterol [endoplasmic reticulum membrane] -> ergosterol [cytoplasm]
   Note: Modeling reaction required for intercellular transport, gene unknown

1786. ergosterol transport, ER-ER membrane (reversible)
   ergosterol [endoplasmic reticulum membrane] -> ergosterol [endoplasmic reticulum]
   Note: Modeling reaction required for intercellular transport, gene unknown

1787. ergosterol transport, ER-ER membrane
   ergosterol [endoplasmic reticulum] -> ergosterol [endoplasmic reticulum membrane]
   Note: Modeling reaction required for intercellular transport, gene unknown

1788. ethanolamine transport
   ethanolamine [extracellular] -> ethanolamine [cytoplasm]
   Note: Modeling reaction required for intercellular transport, gene unknown

1789. ethanolamine transport (reversible)
   ethanolamine [cytoplasm] -> ethanolamine [extracellular]
   Note: Modeling reaction required for intercellular transport, gene unknown

1790. fecosterol transport
   31.4705 prot_M7XZS5 [cytoplasm] + fecosterol [extracellular] -> fecosterol [cytoplasm]
   Genes: RHTO_00266
   Note: Identified from homology to Yarrowia lipolytica

1791. fecosterol transport (reversible)
   31.4705 prot_M7XZS5 [cytoplasm] + fecosterol [cytoplasm] -> fecosterol [extracellular]
   Genes: RHTO_00266
   Note: Identified from homology to Yarrowia lipolytica

1792. fecosterol transport
   75.2465 prot_M7XC53 [cytoplasm] + fecosterol [extracellular] -> fecosterol [cytoplasm]
   Genes: RHTO_01810
   Note: Identified from homology to Yarrowia lipolytica

1793. fecosterol transport (reversible)
   75.2465 prot_M7XC53 [cytoplasm] + fecosterol [cytoplasm] -> fecosterol [extracellular]
   Genes: RHTO_01810
   Note: Identified from homology to Yarrowia lipolytica

1794. fecosterol transport
   72.2187 prot_M7WRW9 [cytoplasm] + fecosterol [extracellular] -> fecosterol [cytoplasm]
   Genes: RHTO_02583
   Note: Identified from homology to Yarrowia lipolytica

1795. fecosterol transport (reversible)
   72.2187 prot_M7WRW9 [cytoplasm] + fecosterol [cytoplasm] -> fecosterol [extracellular]
   Genes: RHTO_02583
   Note: Identified from homology to Yarrowia lipolytica

1796. fecosterol transport
   804.816 prot_M7XWH3 [cytoplasm] + fecosterol [extracellular] -> fecosterol [cytoplasm]
   Genes: RHTO_04782
   Note: Identified from homology to Yarrowia lipolytica

1797. fecosterol transport (reversible)
   804.816 prot_M7XWH3 [cytoplasm] + fecosterol [cytoplasm] -> fecosterol [extracellular]
   Genes: RHTO_04782
   Note: Identified from homology to Yarrowia lipolytica

1798. fecosterol transport
   100.212 prot_M7XUQ9 [cytoplasm] + fecosterol [extracellular] -> fecosterol [cytoplasm]
   Genes: RHTO_07037
   Note: Identified from homology to Yarrowia lipolytica

1799. fecosterol transport (reversible)
   100.212 prot_M7XUQ9 [cytoplasm] + fecosterol [cytoplasm] -> fecosterol [extracellular]
   Genes: RHTO_07037
   Note: Identified from homology to Yarrowia lipolytica

1800. fecosterol transport, cytoplasm-ER membrane
   fecosterol [cytoplasm] -> fecosterol [endoplasmic reticulum membrane]
   Note: Modeling reaction required for intercellular transport, gene unknown

1801. fecosterol transport, cytoplasm-ER membrane (reversible)
   fecosterol [endoplasmic reticulum membrane] -> fecosterol [cytoplasm]
   Note: Modeling reaction required for intercellular transport, gene unknown

1802. fecosterol transport, ER membrane-lipid particle
   fecosterol [endoplasmic reticulum membrane] -> fecosterol [lipid particle]
   Note: Modeling reaction required for intercellular transport, gene unknown

1803. fecosterol transport, ER membrane-lipid particle (reversible)
   fecosterol [lipid particle] -> fecosterol [endoplasmic reticulum membrane]
   Note: Modeling reaction required for intercellular transport, gene unknown

1804. GDP-mannose antiport
   4.7734 prot_M7XX08 [cytoplasm] + GDP-alpha-D-mannose [cytoplasm] + GMP [Golgi] -> GDP-alpha-D-mannose [Golgi] + GMP [cytoplasm]
   Genes: RHTO_04948
   Note: Included by getModelFromHomology

1805. GDP-alpha-D-mannose transport (reversible)
   GDP-alpha-D-mannose [Golgi] -> GDP-alpha-D-mannose [cytoplasm]
   Note: Modeling reaction required for intercellular transport, gene unknown

1806. GDP-alpha-D-mannose transport
   GDP-alpha-D-mannose [cytoplasm] -> GDP-alpha-D-mannose [Golgi]
   Note: Modeling reaction required for intercellular transport, gene unknown

1807. glycero-3-phospho-1-inositol transport
   0.648227 prot_M7WPL9 [cytoplasm] + 1-(sn-glycero-3-phospho)-1D-myo-inositol [extracellular] -> 1-(sn-glycero-3-phospho)-1D-myo-inositol [cytoplasm]
   Genes: RHTO_03814
   Note: Included by getModelFromHomology

1808. glycero-3-phospho-1-inositol transport (reversible)
   0.648227 prot_M7WPL9 [cytoplasm] + 1-(sn-glycero-3-phospho)-1D-myo-inositol [cytoplasm] -> 1-(sn-glycero-3-phospho)-1D-myo-inositol [extracellular]
   Genes: RHTO_03814
   Note: Included by getModelFromHomology

1809. 1-(sn-glycero-3-phospho)-1D-myo-inositol transport, cell envelope-cytoplasm (reversible)
   1-(sn-glycero-3-phospho)-1D-myo-inositol [cytoplasm] -> 1-(sn-glycero-3-phospho)-1D-myo-inositol [cell envelope]
   Note: Modeling reaction required for intercellular transport, gene unknown

1810. 1-(sn-glycero-3-phospho)-1D-myo-inositol transport, cell envelope-cytoplasm
   1-(sn-glycero-3-phospho)-1D-myo-inositol [cell envelope] -> 1-(sn-glycero-3-phospho)-1D-myo-inositol [cytoplasm]
   Note: Modeling reaction required for intercellular transport, gene unknown

1811. glycine transport
   23.277 prot_M7X7A7 [cytoplasm] + H+ [extracellular] + L-glycine [extracellular] -> H+ [cytoplasm] + L-glycine [cytoplasm]
   Genes: RHTO_00393
   Note: Included by getModelFromHomology

1812. glycine transport (reversible)
   23.277 prot_M7X7A7 [cytoplasm] + H+ [cytoplasm] + L-glycine [cytoplasm] -> H+ [extracellular] + L-glycine [extracellular]
   Genes: RHTO_00393
   Note: Included by getModelFromHomology

1813. glycine transport
   1.03774 prot_M7XGP3 [cytoplasm] + H+ [extracellular] + L-glycine [extracellular] -> H+ [cytoplasm] + L-glycine [cytoplasm]
   Genes: RHTO_07915
   Note: Included by getModelFromHomology

1814. glycine transport (reversible)
   1.03774 prot_M7XGP3 [cytoplasm] + H+ [cytoplasm] + L-glycine [cytoplasm] -> H+ [extracellular] + L-glycine [extracellular]
   Genes: RHTO_07915
   Note: Included by getModelFromHomology

1815. glycine transport
   5.27993 prot_M7X7B2 [cytoplasm] + H+ [extracellular] + L-glycine [extracellular] -> H+ [cytoplasm] + L-glycine [cytoplasm]
   Genes: RHTO_00398
   Note: Included by getModelFromHomology

1816. glycine transport (reversible)
   5.27993 prot_M7X7B2 [cytoplasm] + H+ [cytoplasm] + L-glycine [cytoplasm] -> H+ [extracellular] + L-glycine [extracellular]
   Genes: RHTO_00398
   Note: Included by getModelFromHomology

1817. glycine transport
   2.41261 prot_M7WWW3 [cytoplasm] + H+ [extracellular] + L-glycine [extracellular] -> H+ [cytoplasm] + L-glycine [cytoplasm]
   Genes: RHTO_01079
   Note: Included by getModelFromHomology

1818. glycine transport (reversible)
   2.41261 prot_M7WWW3 [cytoplasm] + H+ [cytoplasm] + L-glycine [cytoplasm] -> H+ [extracellular] + L-glycine [extracellular]
   Genes: RHTO_01079
   Note: Included by getModelFromHomology

1819. glycine transport
   22.2985 prot_M7WMG2 [cytoplasm] + H+ [extracellular] + L-glycine [extracellular] -> H+ [cytoplasm] + L-glycine [cytoplasm]
   Genes: RHTO_01344
   Note: Included by getModelFromHomology

1820. glycine transport (reversible)
   22.2985 prot_M7WMG2 [cytoplasm] + H+ [cytoplasm] + L-glycine [cytoplasm] -> H+ [extracellular] + L-glycine [extracellular]
   Genes: RHTO_01344
   Note: Included by getModelFromHomology

1821. glycine transport
   1.40811 prot_M7XD37 [cytoplasm] + H+ [extracellular] + L-glycine [extracellular] -> H+ [cytoplasm] + L-glycine [cytoplasm]
   Genes: RHTO_01346
   Note: Included by getModelFromHomology

1822. glycine transport (reversible)
   1.40811 prot_M7XD37 [cytoplasm] + H+ [cytoplasm] + L-glycine [cytoplasm] -> H+ [extracellular] + L-glycine [extracellular]
   Genes: RHTO_01346
   Note: Included by getModelFromHomology

1823. glycine transport
   3.29637 prot_M7WRR7 [cytoplasm] + H+ [extracellular] + L-glycine [extracellular] -> H+ [cytoplasm] + L-glycine [cytoplasm]
   Genes: RHTO_02350
   Note: Included by getModelFromHomology

1824. glycine transport (reversible)
   3.29637 prot_M7WRR7 [cytoplasm] + H+ [cytoplasm] + L-glycine [cytoplasm] -> H+ [extracellular] + L-glycine [extracellular]
   Genes: RHTO_02350
   Note: Included by getModelFromHomology

1825. glycine transport
   89.8664 prot_M7WQ41 [cytoplasm] + H+ [extracellular] + L-glycine [extracellular] -> H+ [cytoplasm] + L-glycine [cytoplasm]
   Genes: RHTO_03793
   Note: Included by getModelFromHomology

1826. glycine transport (reversible)
   89.8664 prot_M7WQ41 [cytoplasm] + H+ [cytoplasm] + L-glycine [cytoplasm] -> H+ [extracellular] + L-glycine [extracellular]
   Genes: RHTO_03793
   Note: Included by getModelFromHomology

1827. glycine transport
   9.92829 prot_M7WSQ5 [cytoplasm] + H+ [extracellular] + L-glycine [extracellular] -> H+ [cytoplasm] + L-glycine [cytoplasm]
   Genes: RHTO_07341
   Note: Included by getModelFromHomology

1828. glycine transport (reversible)
   9.92829 prot_M7WSQ5 [cytoplasm] + H+ [cytoplasm] + L-glycine [cytoplasm] -> H+ [extracellular] + L-glycine [extracellular]
   Genes: RHTO_07341
   Note: Included by getModelFromHomology

1829. glycine transport
   28.4963 prot_M7WYM4 [cytoplasm] + H+ [extracellular] + L-glycine [extracellular] -> H+ [cytoplasm] + L-glycine [cytoplasm]
   Genes: RHTO_07825
   Note: Included by getModelFromHomology

1830. glycine transport (reversible)
   28.4963 prot_M7WYM4 [cytoplasm] + H+ [cytoplasm] + L-glycine [cytoplasm] -> H+ [extracellular] + L-glycine [extracellular]
   Genes: RHTO_07825
   Note: Included by getModelFromHomology

1831. glycine transport
   L-glycine [cytoplasm] -> L-glycine [mitochondrion]
   Note: Modeling reaction required for intercellular transport, gene unknown

1832. glycine transport (reversible)
   L-glycine [mitochondrion] -> L-glycine [cytoplasm]
   Note: Modeling reaction required for intercellular transport, gene unknown

1833. guanine transport
   15.3402 prot_M7XFN2 [cytoplasm] + guanine [extracellular] + H+ [extracellular] -> guanine [cytoplasm] + H+ [cytoplasm]
   Genes: RHTO_07997
   Note: Identified from homology to Yarrowia lipolytica

1834. guanine transport (reversible)
   15.3402 prot_M7XFN2 [cytoplasm] + guanine [cytoplasm] + H+ [cytoplasm] -> guanine [extracellular] + H+ [extracellular]
   Genes: RHTO_07997
   Note: Identified from homology to Yarrowia lipolytica

1835. guanine transport
   guanine [cytoplasm] -> guanine [mitochondrion]
   Note: Modeling reaction required for intercellular transport, gene unknown

1836. guanine transport (reversible)
   guanine [mitochondrion] -> guanine [cytoplasm]
   Note: Modeling reaction required for intercellular transport, gene unknown

1837. isopentenyl diphosphate transport
   isopentenyl diphosphate [cytoplasm] -> isopentenyl diphosphate [mitochondrion]
   Note: Modeling reaction required for intercellular transport, gene unknown

1838. isopentenyl diphosphate transport (reversible)
   isopentenyl diphosphate [mitochondrion] -> isopentenyl diphosphate [cytoplasm]
   Note: Modeling reaction required for intercellular transport, gene unknown

1839. L-alanine transport
   1.42815 prot_M7X7A7 [cytoplasm] + H+ [extracellular] + L-alanine [extracellular] -> H+ [cytoplasm] + L-alanine [cytoplasm]
   Genes: RHTO_00393
   Note: Included by getModelFromHomology

1840. L-alanine transport (reversible)
   1.42815 prot_M7X7A7 [cytoplasm] + H+ [cytoplasm] + L-alanine [cytoplasm] -> H+ [extracellular] + L-alanine [extracellular]
   Genes: RHTO_00393
   Note: Included by getModelFromHomology

1841. L-alanine transport
   0.212752 prot_M7XGP3 [cytoplasm] + H+ [extracellular] + L-alanine [extracellular] -> H+ [cytoplasm] + L-alanine [cytoplasm]
   Genes: RHTO_07915
   Note: Included by getModelFromHomology

1842. L-alanine transport (reversible)
   0.212752 prot_M7XGP3 [cytoplasm] + H+ [cytoplasm] + L-alanine [cytoplasm] -> H+ [extracellular] + L-alanine [extracellular]
   Genes: RHTO_07915
   Note: Included by getModelFromHomology

1843. L-alanine transport
   0.416041 prot_M7X7B2 [cytoplasm] + H+ [extracellular] + L-alanine [extracellular] -> H+ [cytoplasm] + L-alanine [cytoplasm]
   Genes: RHTO_00398
   Note: Included by getModelFromHomology

1844. L-alanine transport (reversible)
   0.416041 prot_M7X7B2 [cytoplasm] + H+ [cytoplasm] + L-alanine [cytoplasm] -> H+ [extracellular] + L-alanine [extracellular]
   Genes: RHTO_00398
   Note: Included by getModelFromHomology

1845. L-alanine transport
   0.433948 prot_M7WWW3 [cytoplasm] + H+ [extracellular] + L-alanine [extracellular] -> H+ [cytoplasm] + L-alanine [cytoplasm]
   Genes: RHTO_01079
   Note: Included by getModelFromHomology

1846. L-alanine transport (reversible)
   0.433948 prot_M7WWW3 [cytoplasm] + H+ [cytoplasm] + L-alanine [cytoplasm] -> H+ [extracellular] + L-alanine [extracellular]
   Genes: RHTO_01079
   Note: Included by getModelFromHomology

1847. L-alanine transport
   2.40567 prot_M7WMG2 [cytoplasm] + H+ [extracellular] + L-alanine [extracellular] -> H+ [cytoplasm] + L-alanine [cytoplasm]
   Genes: RHTO_01344
   Note: Included by getModelFromHomology

1848. L-alanine transport (reversible)
   2.40567 prot_M7WMG2 [cytoplasm] + H+ [cytoplasm] + L-alanine [cytoplasm] -> H+ [extracellular] + L-alanine [extracellular]
   Genes: RHTO_01344
   Note: Included by getModelFromHomology

1849. L-alanine transport
   0.613574 prot_M7XD37 [cytoplasm] + H+ [extracellular] + L-alanine [extracellular] -> H+ [cytoplasm] + L-alanine [cytoplasm]
   Genes: RHTO_01346
   Note: Included by getModelFromHomology

1850. L-alanine transport (reversible)
   0.613574 prot_M7XD37 [cytoplasm] + H+ [cytoplasm] + L-alanine [cytoplasm] -> H+ [extracellular] + L-alanine [extracellular]
   Genes: RHTO_01346
   Note: Included by getModelFromHomology

1851. L-alanine transport
   1.784 prot_M7WRR7 [cytoplasm] + H+ [extracellular] + L-alanine [extracellular] -> H+ [cytoplasm] + L-alanine [cytoplasm]
   Genes: RHTO_02350
   Note: Included by getModelFromHomology

1852. L-alanine transport (reversible)
   1.784 prot_M7WRR7 [cytoplasm] + H+ [cytoplasm] + L-alanine [cytoplasm] -> H+ [extracellular] + L-alanine [extracellular]
   Genes: RHTO_02350
   Note: Included by getModelFromHomology

1853. L-alanine transport
   16.0111 prot_M7WQ41 [cytoplasm] + H+ [extracellular] + L-alanine [extracellular] -> H+ [cytoplasm] + L-alanine [cytoplasm]
   Genes: RHTO_03793
   Note: Included by getModelFromHomology

1854. L-alanine transport (reversible)
   16.0111 prot_M7WQ41 [cytoplasm] + H+ [cytoplasm] + L-alanine [cytoplasm] -> H+ [extracellular] + L-alanine [extracellular]
   Genes: RHTO_03793
   Note: Included by getModelFromHomology

1855. L-alanine transport
   1.2325 prot_M7WSQ5 [cytoplasm] + H+ [extracellular] + L-alanine [extracellular] -> H+ [cytoplasm] + L-alanine [cytoplasm]
   Genes: RHTO_07341
   Note: Included by getModelFromHomology

1856. L-alanine transport (reversible)
   1.2325 prot_M7WSQ5 [cytoplasm] + H+ [cytoplasm] + L-alanine [cytoplasm] -> H+ [extracellular] + L-alanine [extracellular]
   Genes: RHTO_07341
   Note: Included by getModelFromHomology

1857. L-alanine transport
   1.18134 prot_M7WYM4 [cytoplasm] + H+ [extracellular] + L-alanine [extracellular] -> H+ [cytoplasm] + L-alanine [cytoplasm]
   Genes: RHTO_07825
   Note: Included by getModelFromHomology

1858. L-alanine transport (reversible)
   1.18134 prot_M7WYM4 [cytoplasm] + H+ [cytoplasm] + L-alanine [cytoplasm] -> H+ [extracellular] + L-alanine [extracellular]
   Genes: RHTO_07825
   Note: Included by getModelFromHomology

1859. L-arganine transport
   0.87566 prot_M7X7A7 [cytoplasm] + H+ [extracellular] + L-arginine [extracellular] -> H+ [cytoplasm] + L-arginine [cytoplasm]
   Genes: RHTO_00393
   Note: Included by getModelFromHomology

1860. L-arganine transport (reversible)
   0.87566 prot_M7X7A7 [cytoplasm] + H+ [cytoplasm] + L-arginine [cytoplasm] -> H+ [extracellular] + L-arginine [extracellular]
   Genes: RHTO_00393
   Note: Included by getModelFromHomology

1861. L-arganine transport
   2.42016 prot_M7WR57 [cytoplasm] + H+ [extracellular] + L-arginine [extracellular] -> H+ [cytoplasm] + L-arginine [cytoplasm]
   Genes: RHTO_07913
   Note: Included by getModelFromHomology

1862. L-arganine transport (reversible)
   2.42016 prot_M7WR57 [cytoplasm] + H+ [cytoplasm] + L-arginine [cytoplasm] -> H+ [extracellular] + L-arginine [extracellular]
   Genes: RHTO_07913
   Note: Included by getModelFromHomology

1863. L-arganine transport
   0.283579 prot_M7XGP3 [cytoplasm] + H+ [extracellular] + L-arginine [extracellular] -> H+ [cytoplasm] + L-arginine [cytoplasm]
   Genes: RHTO_07915
   Note: Included by getModelFromHomology

1864. L-arganine transport (reversible)
   0.283579 prot_M7XGP3 [cytoplasm] + H+ [cytoplasm] + L-arginine [cytoplasm] -> H+ [extracellular] + L-arginine [extracellular]
   Genes: RHTO_07915
   Note: Included by getModelFromHomology

1865. L-arganine transport
   0.397275 prot_M7X7B2 [cytoplasm] + H+ [extracellular] + L-arginine [extracellular] -> H+ [cytoplasm] + L-arginine [cytoplasm]
   Genes: RHTO_00398
   Note: Included by getModelFromHomology

1866. L-arganine transport (reversible)
   0.397275 prot_M7X7B2 [cytoplasm] + H+ [cytoplasm] + L-arginine [cytoplasm] -> H+ [extracellular] + L-arginine [extracellular]
   Genes: RHTO_00398
   Note: Included by getModelFromHomology

1867. L-arganine transport
   0.377993 prot_M7WWW3 [cytoplasm] + H+ [extracellular] + L-arginine [extracellular] -> H+ [cytoplasm] + L-arginine [cytoplasm]
   Genes: RHTO_01079
   Note: Included by getModelFromHomology

1868. L-arganine transport (reversible)
   0.377993 prot_M7WWW3 [cytoplasm] + H+ [cytoplasm] + L-arginine [cytoplasm] -> H+ [extracellular] + L-arginine [extracellular]
   Genes: RHTO_01079
   Note: Included by getModelFromHomology

1869. L-arganine transport
   1.10485 prot_M7WMG2 [cytoplasm] + H+ [extracellular] + L-arginine [extracellular] -> H+ [cytoplasm] + L-arginine [cytoplasm]
   Genes: RHTO_01344
   Note: Included by getModelFromHomology

1870. L-arganine transport (reversible)
   1.10485 prot_M7WMG2 [cytoplasm] + H+ [cytoplasm] + L-arginine [cytoplasm] -> H+ [extracellular] + L-arginine [extracellular]
   Genes: RHTO_01344
   Note: Included by getModelFromHomology

1871. L-arganine transport
   0.368429 prot_M7XD37 [cytoplasm] + H+ [extracellular] + L-arginine [extracellular] -> H+ [cytoplasm] + L-arginine [cytoplasm]
   Genes: RHTO_01346
   Note: Included by getModelFromHomology

1872. L-arganine transport (reversible)
   0.368429 prot_M7XD37 [cytoplasm] + H+ [cytoplasm] + L-arginine [cytoplasm] -> H+ [extracellular] + L-arginine [extracellular]
   Genes: RHTO_01346
   Note: Included by getModelFromHomology

1873. L-arganine transport
   0.760473 prot_M7WRR7 [cytoplasm] + H+ [extracellular] + L-arginine [extracellular] -> H+ [cytoplasm] + L-arginine [cytoplasm]
   Genes: RHTO_02350
   Note: Included by getModelFromHomology

1874. L-arganine transport (reversible)
   0.760473 prot_M7WRR7 [cytoplasm] + H+ [cytoplasm] + L-arginine [cytoplasm] -> H+ [extracellular] + L-arginine [extracellular]
   Genes: RHTO_02350
   Note: Included by getModelFromHomology

1875. L-arganine transport
   4.14744 prot_M7WQ41 [cytoplasm] + H+ [extracellular] + L-arginine [extracellular] -> H+ [cytoplasm] + L-arginine [cytoplasm]
   Genes: RHTO_03793
   Note: Included by getModelFromHomology

1876. L-arganine transport (reversible)
   4.14744 prot_M7WQ41 [cytoplasm] + H+ [cytoplasm] + L-arginine [cytoplasm] -> H+ [extracellular] + L-arginine [extracellular]
   Genes: RHTO_03793
   Note: Included by getModelFromHomology

1877. L-arganine transport
   0.772517 prot_M7WSQ5 [cytoplasm] + H+ [extracellular] + L-arginine [extracellular] -> H+ [cytoplasm] + L-arginine [cytoplasm]
   Genes: RHTO_07341
   Note: Included by getModelFromHomology

1878. L-arganine transport (reversible)
   0.772517 prot_M7WSQ5 [cytoplasm] + H+ [cytoplasm] + L-arginine [cytoplasm] -> H+ [extracellular] + L-arginine [extracellular]
   Genes: RHTO_07341
   Note: Included by getModelFromHomology

1879. L-arganine transport
   0.576317 prot_M7WYM4 [cytoplasm] + H+ [extracellular] + L-arginine [extracellular] -> H+ [cytoplasm] + L-arginine [cytoplasm]
   Genes: RHTO_07825
   Note: Included by getModelFromHomology

1880. L-arganine transport (reversible)
   0.576317 prot_M7WYM4 [cytoplasm] + H+ [cytoplasm] + L-arginine [cytoplasm] -> H+ [extracellular] + L-arginine [extracellular]
   Genes: RHTO_07825
   Note: Included by getModelFromHomology

1881. L-arganine transport
   1.6596 prot_M7WR96 [cytoplasm] + H+ [vacuole] + L-arginine [cytoplasm] -> H+ [cytoplasm] + L-arginine [vacuole]
   Genes: RHTO_02539
   Note: Included by getModelFromHomology

1882. Probable vacuolar amino acid transporter YPQ3 (PQ-loop repeat-containing protein 3) (Protein RTC2) (Restriction of telomere capping protein 2)
   1.6596 prot_M7WR96 [cytoplasm] + L-arginine [vacuole] -> L-arginine [cytoplasm]
   Genes: RHTO_02539
   Note: Included by getModelFromHomology

1883. arginine transport
   H+ [cytoplasm] + L-arginine [cytoplasm] -> H+ [mitochondrion] + L-arginine [mitochondrion]
   Note: Modeling reaction required for intercellular transport, gene unknown

1884. Probable vacuolar amino acid transporter YPQ3 (PQ-loop repeat-containing protein 3) (Protein RTC2) (Restriction of telomere capping protein 2) (reversible)
   1.6596 prot_M7WR96 [cytoplasm] + L-arginine [cytoplasm] -> L-arginine [vacuole]
   Genes: RHTO_02539
   Note: Included by getModelFromHomology

1885. L-asparagine transport
   2.16355 prot_M7X7A7 [cytoplasm] + H+ [extracellular] + L-asparagine [extracellular] -> H+ [cytoplasm] + L-asparagine [cytoplasm]
   Genes: RHTO_00393
   Note: Included by getModelFromHomology

1886. L-asparagine transport (reversible)
   2.16355 prot_M7X7A7 [cytoplasm] + H+ [cytoplasm] + L-asparagine [cytoplasm] -> H+ [extracellular] + L-asparagine [extracellular]
   Genes: RHTO_00393
   Note: Included by getModelFromHomology

1887. L-asparagine transport
   1.13144 prot_M7X7B2 [cytoplasm] + H+ [extracellular] + L-asparagine [extracellular] -> H+ [cytoplasm] + L-asparagine [cytoplasm]
   Genes: RHTO_00398
   Note: Included by getModelFromHomology

1888. L-asparagine transport (reversible)
   1.13144 prot_M7X7B2 [cytoplasm] + H+ [cytoplasm] + L-asparagine [cytoplasm] -> H+ [extracellular] + L-asparagine [extracellular]
   Genes: RHTO_00398
   Note: Included by getModelFromHomology

1889. L-asparagine transport
   0.923924 prot_M7WWW3 [cytoplasm] + H+ [extracellular] + L-asparagine [extracellular] -> H+ [cytoplasm] + L-asparagine [cytoplasm]
   Genes: RHTO_01079
   Note: Included by getModelFromHomology

1890. L-asparagine transport (reversible)
   0.923924 prot_M7WWW3 [cytoplasm] + H+ [cytoplasm] + L-asparagine [cytoplasm] -> H+ [extracellular] + L-asparagine [extracellular]
   Genes: RHTO_01079
   Note: Included by getModelFromHomology

1891. L-asparagine transport
   2.46514 prot_M7WMG2 [cytoplasm] + H+ [extracellular] + L-asparagine [extracellular] -> H+ [cytoplasm] + L-asparagine [cytoplasm]
   Genes: RHTO_01344
   Note: Included by getModelFromHomology

1892. L-asparagine transport (reversible)
   2.46514 prot_M7WMG2 [cytoplasm] + H+ [cytoplasm] + L-asparagine [cytoplasm] -> H+ [extracellular] + L-asparagine [extracellular]
   Genes: RHTO_01344
   Note: Included by getModelFromHomology

1893. L-asparagine transport
   0.848607 prot_M7XD37 [cytoplasm] + H+ [extracellular] + L-asparagine [extracellular] -> H+ [cytoplasm] + L-asparagine [cytoplasm]
   Genes: RHTO_01346
   Note: Included by getModelFromHomology

1894. L-asparagine transport (reversible)
   0.848607 prot_M7XD37 [cytoplasm] + H+ [cytoplasm] + L-asparagine [cytoplasm] -> H+ [extracellular] + L-asparagine [extracellular]
   Genes: RHTO_01346
   Note: Included by getModelFromHomology

1895. L-asparagine transport
   2.36587 prot_M7WRR7 [cytoplasm] + H+ [extracellular] + L-asparagine [extracellular] -> H+ [cytoplasm] + L-asparagine [cytoplasm]
   Genes: RHTO_02350
   Note: Included by getModelFromHomology

1896. L-asparagine transport (reversible)
   2.36587 prot_M7WRR7 [cytoplasm] + H+ [cytoplasm] + L-asparagine [cytoplasm] -> H+ [extracellular] + L-asparagine [extracellular]
   Genes: RHTO_02350
   Note: Included by getModelFromHomology

1897. L-asparagine transport
   2.02319 prot_M7WSQ5 [cytoplasm] + H+ [extracellular] + L-asparagine [extracellular] -> H+ [cytoplasm] + L-asparagine [cytoplasm]
   Genes: RHTO_07341
   Note: Included by getModelFromHomology

1898. L-asparagine transport (reversible)
   2.02319 prot_M7WSQ5 [cytoplasm] + H+ [cytoplasm] + L-asparagine [cytoplasm] -> H+ [extracellular] + L-asparagine [extracellular]
   Genes: RHTO_07341
   Note: Included by getModelFromHomology

1899. L-asparagine transport
   1.36463 prot_M7WYM4 [cytoplasm] + H+ [extracellular] + L-asparagine [extracellular] -> H+ [cytoplasm] + L-asparagine [cytoplasm]
   Genes: RHTO_07825
   Note: Included by getModelFromHomology

1900. L-asparagine transport (reversible)
   1.36463 prot_M7WYM4 [cytoplasm] + H+ [cytoplasm] + L-asparagine [cytoplasm] -> H+ [extracellular] + L-asparagine [extracellular]
   Genes: RHTO_07825
   Note: Included by getModelFromHomology

1901. L-asparagine transport
   0.738641 prot_M7XGP3 [cytoplasm] + H+ [extracellular] + L-asparagine [extracellular] -> H+ [cytoplasm] + L-asparagine [cytoplasm]
   Genes: RHTO_07915
   Note: Included by getModelFromHomology

1902. L-asparagine transport (reversible)
   0.738641 prot_M7XGP3 [cytoplasm] + H+ [cytoplasm] + L-asparagine [cytoplasm] -> H+ [extracellular] + L-asparagine [extracellular]
   Genes: RHTO_07915
   Note: Included by getModelFromHomology

1903. L-asparagine transport
   5.02519 prot_M7XGE8 [cytoplasm] + H+ [vacuole] + L-asparagine [cytoplasm] -> H+ [cytoplasm] + L-asparagine [vacuole]
   Genes: RHTO_05155
   Note: Identified from homology to Yarrowia lipolytica

1904. asparagine transport
   L-asparagine [cytoplasm] -> L-asparagine [mitochondrion]
   Note: Modeling reaction required for intercellular transport, gene unknown

1905. L-cystine transport
   53.4383 prot_M7X7A7 [cytoplasm] + H+ [extracellular] + L-cysteine [extracellular] -> H+ [cytoplasm] + L-cysteine [cytoplasm]
   Genes: RHTO_00393
   Note: Included by getModelFromHomology

1906. L-cystine transport (reversible)
   53.4383 prot_M7X7A7 [cytoplasm] + H+ [cytoplasm] + L-cysteine [cytoplasm] -> H+ [extracellular] + L-cysteine [extracellular]
   Genes: RHTO_00393
   Note: Included by getModelFromHomology

1907. L-cystine transport
   1.4016 prot_M7X7B2 [cytoplasm] + H+ [extracellular] + L-cysteine [extracellular] -> H+ [cytoplasm] + L-cysteine [cytoplasm]
   Genes: RHTO_00398
   Note: Included by getModelFromHomology

1908. L-cystine transport (reversible)
   1.4016 prot_M7X7B2 [cytoplasm] + H+ [cytoplasm] + L-cysteine [cytoplasm] -> H+ [extracellular] + L-cysteine [extracellular]
   Genes: RHTO_00398
   Note: Included by getModelFromHomology

1909. L-cystine transport
   0.858823 prot_M7WWW3 [cytoplasm] + H+ [extracellular] + L-cysteine [extracellular] -> H+ [cytoplasm] + L-cysteine [cytoplasm]
   Genes: RHTO_01079
   Note: Included by getModelFromHomology

1910. L-cystine transport (reversible)
   0.858823 prot_M7WWW3 [cytoplasm] + H+ [cytoplasm] + L-cysteine [cytoplasm] -> H+ [extracellular] + L-cysteine [extracellular]
   Genes: RHTO_01079
   Note: Included by getModelFromHomology

1911. L-cystine transport
   43.6859 prot_M7WMG2 [cytoplasm] + H+ [extracellular] + L-cysteine [extracellular] -> H+ [cytoplasm] + L-cysteine [cytoplasm]
   Genes: RHTO_01344
   Note: Included by getModelFromHomology

1912. L-cystine transport (reversible)
   43.6859 prot_M7WMG2 [cytoplasm] + H+ [cytoplasm] + L-cysteine [cytoplasm] -> H+ [extracellular] + L-cysteine [extracellular]
   Genes: RHTO_01344
   Note: Included by getModelFromHomology

1913. L-cystine transport
   0.728135 prot_M7XD37 [cytoplasm] + H+ [extracellular] + L-cysteine [extracellular] -> H+ [cytoplasm] + L-cysteine [cytoplasm]
   Genes: RHTO_01346
   Note: Included by getModelFromHomology

1914. L-cystine transport (reversible)
   0.728135 prot_M7XD37 [cytoplasm] + H+ [cytoplasm] + L-cysteine [cytoplasm] -> H+ [extracellular] + L-cysteine [extracellular]
   Genes: RHTO_01346
   Note: Included by getModelFromHomology

1915. L-cystine transport
   2.50481 prot_M7WRR7 [cytoplasm] + H+ [extracellular] + L-cysteine [extracellular] -> H+ [cytoplasm] + L-cysteine [cytoplasm]
   Genes: RHTO_02350
   Note: Included by getModelFromHomology

1916. L-cystine transport (reversible)
   2.50481 prot_M7WRR7 [cytoplasm] + H+ [cytoplasm] + L-cysteine [cytoplasm] -> H+ [extracellular] + L-cysteine [extracellular]
   Genes: RHTO_02350
   Note: Included by getModelFromHomology

1917. L-cystine transport
   13.7306 prot_M7WSQ5 [cytoplasm] + H+ [extracellular] + L-cysteine [extracellular] -> H+ [cytoplasm] + L-cysteine [cytoplasm]
   Genes: RHTO_07341
   Note: Included by getModelFromHomology

1918. L-cystine transport (reversible)
   13.7306 prot_M7WSQ5 [cytoplasm] + H+ [cytoplasm] + L-cysteine [cytoplasm] -> H+ [extracellular] + L-cysteine [extracellular]
   Genes: RHTO_07341
   Note: Included by getModelFromHomology

1919. L-cystine transport
   51.8436 prot_M7WYM4 [cytoplasm] + H+ [extracellular] + L-cysteine [extracellular] -> H+ [cytoplasm] + L-cysteine [cytoplasm]
   Genes: RHTO_07825
   Note: Included by getModelFromHomology

1920. L-cystine transport (reversible)
   51.8436 prot_M7WYM4 [cytoplasm] + H+ [cytoplasm] + L-cysteine [cytoplasm] -> H+ [extracellular] + L-cysteine [extracellular]
   Genes: RHTO_07825
   Note: Included by getModelFromHomology

1921. L-cystine transport
   0.567675 prot_M7XGP3 [cytoplasm] + H+ [extracellular] + L-cysteine [extracellular] -> H+ [cytoplasm] + L-cysteine [cytoplasm]
   Genes: RHTO_07915
   Note: Included by getModelFromHomology

1922. L-cystine transport (reversible)
   0.567675 prot_M7XGP3 [cytoplasm] + H+ [cytoplasm] + L-cysteine [cytoplasm] -> H+ [extracellular] + L-cysteine [extracellular]
   Genes: RHTO_07915
   Note: Included by getModelFromHomology

1923. L-glutamine transport
   2.42571 prot_M7XGE8 [cytoplasm] + H+ [vacuole] + L-glutamine [cytoplasm] -> H+ [cytoplasm] + L-glutamine [vacuole]
   Genes: RHTO_05155
   Note: Identified from homology to Yarrowia lipolytica

1924. L-glutamine transport
   1.06236 prot_M7X7A7 [cytoplasm] + H+ [extracellular] + L-glutamine [extracellular] -> H+ [cytoplasm] + L-glutamine [cytoplasm]
   Genes: RHTO_00393
   Note: Included by getModelFromHomology